Galactose metabolism in Coprococcus catus GD/7
Subsystem of AGORA 1.03 Coprococcus catus GD/7, a genome-scale metabolic model of Coprococcus catus GD/7. It holds 7 reactions and 7 genes.

1. 2-dehydro-3-deoxy-6-phosphogalactonate aldolase (DDPGALA), EC 4.1.2.21, 4.1.2.55
   2-Dehydro-3-deoxy-D-galactonate 6-phosphate <=> Glyceraldehyde 3-phosphate + pyruvate  (cytosol)
   Genes: g.3102.peg.156

2. galactose-6-phosphate isomerase (GAL6PI)
   6-Phospho-D-galactose <=> D-Tagatose 6-phosphate  (cytosol)
   Genes: g.3102.peg.1027

3. UTP-glucose-1-phosphate uridylyltransferase (irreversible) (GALUi), EC 2.7.7.64, 2.7.7.9
   D-Glucose 1-phosphate + H+ + UTP => Diphosphate + UDPglucose  (cytosol)

4. UDPglucose 4-Epimerase (UDPG4E), EC 5.1.3.2
   UDPglucose <=> UDP-D-galactose(2-)  (cytosol)
   Genes: g.3102.peg.1209 or g.3102.peg.1418

5. Galactose-1-Phosphate Uridylyltransferase (GALT), EC 2.7.7.10, 2.7.7.64
   (2R,3R,4S,5R,6R)-3,4,5-trihydroxy-6-(hydroxymethyl)oxan-2-yl phosphate + H+ + UTP <=> Diphosphate + UDP-D-galactose(2-)  (cytosol)
   Genes: g.3102.peg.1737

6. b-galactosidase (LACZ), EC 3.2.1.108, 3.2.1.23
   H2O + Lactose => D-Galactose + D-glucose  (cytosol)
   Genes: g.3102.peg.1306 or g.3102.peg.1306

7. Galactokinase (GALK)
   ATP + D-Galactose => ADP + (2R,3R,4S,5R,6R)-3,4,5-trihydroxy-6-(hydroxymethyl)oxan-2-yl phosphate + H+  (cytosol)
   Genes: g.3102.peg.1060

Genes: g.3102.peg.156, g.3102.peg.1027, g.3102.peg.1060, g.3102.peg.1737, g.3102.peg.1306, g.3102.peg.1209, g.3102.peg.1418